purine deoxyribonucleosides degradation I in an organism or community that the file does not name
Subsystem of Cecum.out.p_ctg.gfa.seq.fa.len.circular.fa.009 (ParkinsonLab/ChickenGIT_modeling), a genome-scale metabolic model of an organism or community that the file does not name. It holds 11 reactions and 2 genes.

1. Adenosine:phosphate alpha-D-ribosyltransferase, EC 2.4.2.1
   Phosphate + Adenosine <-> Ribose 1-phosphate + Adenine  (cytosol)
   Genes: Cecum_out_p_ctg_gfa_seq_fa_len_circular__1097919_1097203

2. Deoxyadenosine:orthophosphate ribosyltransferase, EC 2.4.2.1
   Phosphate + Deoxyadenosine <-> Adenine + deoxyribose-1-phosphate  (cytosol)
   Genes: Cecum_out_p_ctg_gfa_seq_fa_len_circular__1097919_1097203

3. Deoxyguanosine:orthophosphate ribosyltransferase, EC 2.4.2.2, 2.4.2.4
   Phosphate + Deoxyguanosine <-> deoxyribose-1-phosphate + Guanine  (cytosol)
   Genes: Cecum_out_p_ctg_gfa_seq_fa_len_circular__1097919_1097203 or Cecum_out_p_ctg_gfa_seq_fa_len_circular__987183_988376

4. guanosine:phosphate alpha-D-ribosyltransferase, EC 2.4.2.1
   Phosphate + Guanosine <-> Ribose 1-phosphate + Guanine  (cytosol)
   Genes: Cecum_out_p_ctg_gfa_seq_fa_len_circular__1097919_1097203

5. inosine:phosphate alpha-D-ribosyltransferase, EC 2.4.2.1
   Phosphate + Inosine <-> Ribose 1-phosphate + HYXN  (cytosol)
   Genes: Cecum_out_p_ctg_gfa_seq_fa_len_circular__1097919_1097203

6. Deoxyinosine:orthophosphate ribosyltransferase, EC 2.4.2.2, 2.4.2.4
   Phosphate + Deoxyinosine <-> deoxyribose-1-phosphate + HYXN  (cytosol)
   Genes: Cecum_out_p_ctg_gfa_seq_fa_len_circular__1097919_1097203 or Cecum_out_p_ctg_gfa_seq_fa_len_circular__987183_988376

7. deoxyuridine:orthophosphate 2-deoxy-D-ribosyltransferase, EC 2.4.2.2, 2.4.2.4
   Phosphate + Deoxyuridine <-> Uracil + deoxyribose-1-phosphate  (cytosol)
   Genes: Cecum_out_p_ctg_gfa_seq_fa_len_circular__1097919_1097203 or Cecum_out_p_ctg_gfa_seq_fa_len_circular__987183_988376

8. purine-nucleoside:phosphate ribosyltransferase, EC 2.4.2.1
   Phosphate + Nebularine <-> Ribose 1-phosphate + Purine  (cytosol)
   Genes: Cecum_out_p_ctg_gfa_seq_fa_len_circular__1097919_1097203

9. N-Ribosylnicotinamide:orthophosphate ribosyltransferase, EC 2.4.2.1
   Phosphate + N-Ribosylnicotinamide -> H+ + Ribose 1-phosphate + Nicotinamide  (cytosol)
   Genes: Cecum_out_p_ctg_gfa_seq_fa_len_circular__1097919_1097203

10. Nicotinate D-ribonucleoside:orthophosphate ribosyltransferase, EC 2.4.2.1
   Phosphate + Nicotinate D-ribonucleoside -> H+ + Ribose 1-phosphate + Niacin  (cytosol)
   Genes: Cecum_out_p_ctg_gfa_seq_fa_len_circular__1097919_1097203

11. Xanthosine:orthophosphate ribosyltransferase, EC 2.4.2.1
   Phosphate + Xanthosine -> Ribose 1-phosphate + XAN  (cytosol)
   Genes: Cecum_out_p_ctg_gfa_seq_fa_len_circular__1097919_1097203